Cysteine and methionine metabolism in Acidaminococcus massiliensis (metagenomic species pangenome msp_0488)
Subsystem of Gut microbiome atlas model msp_0488, a genome-scale metabolic model of Acidaminococcus massiliensis (metagenomic species pangenome msp_0488). It holds 33 reactions.
The model file names no subsystems; reactions are grouped by the subsystem or pathway that their identifiers have in BiGG, VMH, KEGG or MetaCyc, so a group may be only a fragment of its pathway.

1. serine O-acetyltransferase (rxn00423), EC 2.3.1.30
   Acetyl-CoA + L-Serine => CoA + O-Acetyl-L-serine  (cytosol)

2. O3-Acetyl-L-serine acetate-lyase (adding hydrogen sulfide) (rxn00649), EC 2.5.1.47, 2.5.1.65, 4.2.99.8
   H2S + O-Acetyl-L-serine => Acetate + H+ + L-Cysteine  (cytosol)

3. O-Acetyl-L-homoserine succinate-lyase (adding cysteine) (rxn02302), EC 2.5.1.49, 4.2.99.9
   L-Cysteine + O-Acetyl-L-homoserine <=> Acetate + Cystathionine  (cytosol)

4. L-Cysteine L-homocysteine-lyase (deaminating) (rxn00566), EC 4.1.99.1, 4.4.1.1, 4.4.1.8
   H2O + L-Cysteine => NH3 + Pyruvate + H2S  (cytosol)

5. L-Cystine Lysteine-lyase (deaminating) (rxn01735), EC 4.4.1.1, 4.4.1.8
   H2O + L-Cystine <=> NH3 + Pyruvate + Thiocysteine  (cytosol)

6. 3-sulfolactate bisulfite-lyase (rxn07449), EC 4.4.1.24
   3-Sulfolactate <=> Pyruvate + Sulfite  (cytosol)

7. O-Acetyl-L-homoserine acetate-lyase (adding methanethiol) (rxn00952), EC 2.5.1.49, 4.2.99.8, 4.2.99.10
   H2S + O-Acetyl-L-homoserine => Acetate + H+ + Homocysteine  (cytosol)

8. S-Adenosyl-L-homocysteine hydrolase (rxn00141), EC 3.3.1.1
   Adenosine + Homocysteine => H2O + S-Adenosyl-homocysteine  (cytosol)

9. S-Adenosyl-L-homocysteine homocysteinylribohydrolase (rxn00143), EC 3.2.2.9
   H2O + S-Adenosyl-homocysteine <=> Adenine + S-Ribosylhomocysteine  (cytosol)

10. Methylthioadenosine methylthioribohydrolase (rxn01021), EC 3.2.2.16, 3.2.2.9
   H2O + 5-Methylthioadenosine <=> Adenine + 5-Methylthio-D-ribose  (cytosol)

11. 5'-Methylthioadenosine:orthophosphate (rxn01022), EC 2.4.2.28
   Phosphate + H+ + 5-Methylthioadenosine <=> Adenine + methylthioribose-1-phosphate  (cytosol)

12. 5-Methylthio-5-deoxy-D-ribose-1-phosphate ketol-isomerase (rxn03057), EC 5.3.1.23
   methylthioribose-1-phosphate <=> methylthioribulose-1-phosphate  (cytosol)

13. S-Methyl-5-thio-D-ribulose-1-phosphate hydro-lyase (rxn05104), EC 4.2.1.109
   methylthioribulose-1-phosphate => H2O + 2,3-diketo5-methylthio-1-phosphopentane  (cytosol)

14. 5-Methyltetrahydrofolate:L-homocysteine S-methyltransferase (rxn00693), EC 2.1.1.13, 2.1.1.14
   5-Methyltetrahydrofolate + Homocysteine => L-Methionine + Tetrahydrofolate  (cytosol)

15. ATP:L-methione S-adenosyltransferase (rxn00126), EC 2.5.1.6
   H2O + ATP + L-Methionine <=> Phosphate + PPi + S-Adenosyl-L-methionine  (cytosol)

16. S-Adenosyl-L-methionine carboxy-lyase (rxn00127), EC 4.1.1.50
   S-Adenosyl-L-methionine + H+ => CO2 + S-Adenosylmethioninamine  (cytosol)

17. S-Adenosylmethioninamine:putrescine 3-aminopropyltransferase (rxn01406), EC 2.5.1.16
   Putrescine + S-Adenosylmethioninamine => H+ + 5-Methylthioadenosine + Spermidine  (cytosol)

18. S-Adenosylmethioninamine:putrescine 3-aminopropyltransferase (rxn02061), EC 2.5.1.16, 2.5.1.22
   Spermidine + S-Adenosylmethioninamine => H+ + 5-Methylthioadenosine + Spermine  (cytosol)

19. S-Adenosyl-L-methionine:DNA (cytosine-5-)-methyltransferase (rxn06799), EC 2.1.1.37
   S-Adenosyl-L-methionine + DNA cytosine => S-Adenosyl-homocysteine + H+ + DNA 5-methylcytosine  (cytosol)

20. L-Methionine methanethiol-lyase (deaminating) (rxn00456), EC 4.4.1.11
   H2O + L-Methionine <=> NH3 + 2-Oxobutyrate + MTTL  (cytosol)

21. 2-keto-4-methylthiobutyrate transamination (rxn05108), EC 2.6.1.5, 2.6.1.57
   L-Glutamate + 4-methylthio 2-oxobutyrate <=> 2-Oxoglutarate + L-Methionine  (cytosol)

22. L-Cysteine:2-oxoglutarate aminotransferase (rxn00647), EC 2.6.1.3, 2.6.1.1
   2-Oxoglutarate + L-Cysteine <=> L-Glutamate + Mercaptopyruvate  (cytosol)

23. L-Cysteate:2-oxoglutarate aminotransferase (rxn01757), EC 2.6.1.1
   2-Oxoglutarate + L-Cysteate <=> L-Glutamate + 3-Sulfopyruvate  (cytosol)

24. 3-Sulfino-L-alanine:2-oxoglutarate aminotransferase (rxn01906), EC 2.6.1.1
   L-Glutamate + 3-Sulfinopyruvate => 2-Oxoglutarate + 3-Sulfinoalanine  (cytosol)

25. (R)-2-Hydroxyacid:NAD+ oxidoreductase (rxn03963), EC 1.1.1.272
   NADH + H+ + 3-Sulfopyruvate => NAD + (S)-3-Sulfolactate  (cytosol)

26. 3-Mercaptolactate:NAD+ oxidoreductase (rxn02228), EC 1.1.1.27
   NADH + H+ + Mercaptopyruvate => NAD + 3-Mercaptolactate  (cytosol)

27. 5-Methyltetrahydropteroyltri-L-glutamate:L-homocysteine (rxn03052), EC 2.1.1.14
   5-Methyltetrahydropteroyltri-L-glutamate + Homocysteine => L-Methionine + Tetrahydropteroyltri-L-glutamate  (cytosol)

28. O-Succinyl-L-homoserine succinate-lyase (adding cysteine) (rxn05957), EC 2.5.1.48, 4.2.99.9, 2.5.1.-
   H2S + O-Succinyl-L-homoserine => Succinate + H+ + Homocysteine  (cytosol)

29. L-Serine hydro-lyase (deaminating) (rxn00426), EC 4.3.1.17
   L-Serine <=> H2O + Dehydroalanine  (cytosol)

30. Acetyl-CoA:L-homoserine O-acetyltransferase (rxn01303), EC 2.3.1.31
   Acetyl-CoA + L-Homoserine => CoA + O-Acetyl-L-homoserine  (cytosol)

31. O-Acetyl-L-homoserine acetate-lyase (adding methanethiol) (rxn06078), EC 2.5.1.49
   H2S2O3 + O-Acetyl-L-homoserine + trdrd => Acetate + Sulfite + Homocysteine + trdox  (cytosol)

32. Succinyl-CoA:L-homoserine O-succinyltransferase (rxn01304), EC 2.3.1.46
   Succinyl-CoA + L-Homoserine => CoA + O-Succinyl-L-homoserine  (cytosol)

33. O-Succinyl-L-homoserine succinate-lyase (adding cysteine) (rxn00740), EC 2.5.1.48, 4.2.99.9
   H2O + O-Succinyl-L-homoserine => NH3 + Succinate + H+ + 2-Oxobutyrate  (cytosol)